Hyphomicrobium-nitrativorans (paromita98/RECONSTRUCTION-OF-GENOME-SCALE-METABOLIC-MODEL): L-phenylalanine degradation VI (Stickland reaction)
Organism: Hyphomicrobium nitrativorans
16 reactions and 3 genes.

reaction | equation | compartment | EC | gene rule | PMID
rxn00483_c0: L-Tryptophan:2-oxoglutarate aminotransferase | 2-Oxoglutarate + L-Tryptophan ⇌ L-Glutamate + Indolepyruvate | cytosol | 2.6.1.1, 2.6.1.57, 2.6.1.27 | NC_022997_1_1912872_1914077 | -
rxn00493_c0: L-Phenylalanine:2-oxoglutarate aminotransferase | 2-Oxoglutarate + L-Phenylalanine ⇌ L-Glutamate + Phenylpyruvate | cytosol | 2.6.1.1, 2.6.1.57, 2.6.1.27 | NC_022997_1_1834355_1835497 or NC_022997_1_1912872_1914077 | -
rxn01947_c0: 5-Hydroxy-L-tryptophan:2-oxoglutarate aminotransferase | 2-Oxoglutarate + 5-Hydroxy-L-tryptophan ⇌ L-Glutamate + 5-Hydroxyindolepyruvate | cytosol | 2.6.1.1, 2.6.1.57, 2.6.1.27 | NC_022997_1_1912872_1914077 | -
rxn00997_c0: Phenyllactate:NAD+ oxidoreductase | NAD + PLCT ⇌ H+ + NADH + Phenylpyruvate | cytosol | 1.1.1.110, 1.1.1.222 | - | -
rxn00998_c0: Phenyllactate:NADP+ oxidoreductase | NADP + PLCT ⇌ H+ + NADPH + Phenylpyruvate | cytosol | 1.1.1.110, 1.1.1.222 | - | -
rxn01447_c0: Indolelactate:NAD+ oxidoreductase | NAD + Indolelactate ⇌ H+ + NADH + Indolepyruvate | cytosol | 1.1.1.110, 1.1.1.222 | - | -
rxn02392_c0: 4-hydroxyphenyllactate:NAD+ oxidoreductase | NAD + HPL ⇌ H+ + NADH + p-hydroxyphenylpyruvate | cytosol | 1.1.1.110, 1.1.1.222 | - | -
rxn02393_c0: (R)-3-(4-hydroxyphenyl)lactate:NAD+ 2-oxidoreductase | NAD + (R)-3-(4-Hydroxyphenyl)lactate ⇌ H+ + NADH + p-hydroxyphenylpyruvate | cytosol | 1.1.1.110, 1.1.1.222 | - | -
rxn02394_c0: 4-Hydroxyphenyllactate:NADP+ oxidoreductase | NADP + HPL ⇌ H+ + NADPH + p-hydroxyphenylpyruvate | cytosol | 1.1.1.110, 1.1.1.222 | - | -
rxn02395_c0: (R)-3-(4-hydroxyphenyl)lactate:NADP+ 2-oxidoreductase | NADP + (R)-3-(4-Hydroxyphenyl)lactate ⇌ H+ + NADPH + p-hydroxyphenylpyruvate | cytosol | 1.1.1.110, 1.1.1.222 | - | -
rxn07603_c0: (E)-cinnamoyl-CoA:(R)-phenyllactate CoA-transferase | H+ + PLCT + Cinnamoyl-CoA → (E)-Cinnamate + (R)-Phenyllactyl-CoA | cytosol | 2.8.3.17 | - | -
rxn40746_c0: 3-(aryl)acrylate reductase | (E)-Cinnamate + ETF-Reduced → H+ + ETF-Oxidized + Phenylpropanoate | cytosol | 1.3.8.15 | NC_022997_1_3634787_3633627 | -
rxn43343_c0: 3-(aryl)acryloyl-CoA:(R)-3-(aryl)lactate CoA-transferase | Indolelactate + (E)-3-(indol-3-yl)acryloyl-CoA ⇌ (R)-3-(indol-3-yl)lactoyl-CoA + (2E)-3-(1H-indol-3-yl)prop-2-enoate | cytosol | 2.8.3.17 | - | -
rxn45361_c0: 3-(aryl)acrylate reductase | ETF-Reduced + (2E)-3-(1H-indol-3-yl)prop-2-enoate → H+ + ETF-Oxidized + 3-(1H-indol-3-yl)propanoate | cytosol | 1.3.8.15 | NC_022997_1_3634787_3633627 | -
rxn46948_c0: 3-(aryl)acryloyl-CoA:(R)-3-(aryl)lactate CoA-transferase | 4-Coumaroyl-CoA + (R)-3-(4-Hydroxyphenyl)lactate ⇌ 4-Coumarate + (2R)-2-hydroxy-3-(4-hydroxyphenyl)propanoyl-CoA | cytosol | 2.8.3.17 | - | -
rxn46031_c0: 3-(aryl)acrylate reductase | 4-Coumarate + ETF-Reduced → H+ + ETF-Oxidized + Phloretate | cytosol | 1.3.8.15 | NC_022997_1_3634787_3633627 | -

Genes: NC_022997_1_1912872_1914077, NC_022997_1_1834355_1835497, NC_022997_1_3634787_3633627